Quorum sensing - Streptococcus gallolyticus subsp. gallolyticus ATCC 43143
KEGG pathway sgt02024
Organism: Streptococcus gallolyticus subsp. gallolyticus ATCC 43143 (Prokaryotes > Bacteria > Bacilli > Streptococcus)
Genes are placed on KEGG's reference pathway by orthology. The organism may not use every step.
Class: Cellular Processes > Cellular community - prokaryotes

## Interactions and regulation (reference wiring, genes placed by orthology)
  comD/SGGB_1991 [agrC]/SGGB_1999 [agrC] activates comE/SGGB_1992 [agrA]/SGGB_2000 [agrA] by phosphorylation.
  comE/SGGB_1992 [agrA]/SGGB_2000 [agrA] induces expression of comE/SGGB_1992 [agrA]/SGGB_2000 [agrA] and comD/SGGB_1991 [agrC]/SGGB_1999 [agrC].
  Oxygen activates ciaH/sptS.
  ciaH/sptS activates ciaR by phosphorylation.
  SGGB_0037 [comR] induces expression of comX1/comX2.
  comE/SGGB_1992 [agrA]/SGGB_2000 [agrA] induces expression of comA and comB.
  luxS is linked to R-THMF (relation type not given).
  SGGB_2148 [plcR] induces expression of SGGB_2148 [plcR].
  srtK activates srtR by phosphorylation.
  srtR induces expression of srtK, srtR, srtF, srtE and srtG.

## Genes
  luxS (SGGB_0460): S-ribosylhomocysteinase, negative regulator of competence [K07173; EC 4.4.1.21]
  trpE (SGGB_0550): anthranilate synthase component I [K01657; EC 4.1.3.27]
  trpG (SGGB_0551): anthranilate synthase component II [K01658; EC 4.1.3.27]
  aroF (SGGB_1872): 3-deoxy-7-phosphoheptulonate synthase [K01626; EC 2.5.1.54]
  aroG (SGGB_1873): 3-deoxy-7-phosphoheptulonate synthase [K01626; EC 2.5.1.54]
  livK (SGGB_1747): branched-chain amino acid transport system substrate-binding protein [K01999]
  livH (SGGB_1746): branched-chain amino acid transport system permease protein [K01997]
  livM (SGGB_1745): branched-chain amino acid transport system permease protein [K01998]
  livG (SGGB_1744): branched-chain amino acid transport system ATP-binding protein [K01995]
  livF (SGGB_1743): branched-chain amino acid transport system ATP-binding protein [K01996]
  gmuG (SGGB_0206): mannan endo-1,4-beta-mannosidase [K01218; EC 3.2.1.78]
  ribD (SGGB_0673): riboflavin biosynthesis protein [K11752; EC 3.5.4.26, 1.1.1.193]
  SGGB_0670: cell wall surface protein [K09936]
  comD (SGGB_0597): two-component system, sensor histidine kinase [K07706; EC 2.7.13.3]
  SGGB_1991: two-component system, AgrA family, sensor histidine kinase [K07706; EC 2.7.13.3]
  SGGB_1999: two-component system, AgrA family, sensor histidine kinase [K07706; EC 2.7.13.3]
  comE (SGGB_0596): two-component system, response regulator [K07707]
  SGGB_1992: two-component system, response regulator [K07707]
  SGGB_2000: two-component system, AgrA family, response regulator [K07707]
  ciaH (SGGB_1132): two-component system, sensor histidine kinase [K14982; EC 2.7.13.3]
  sptS (SGGB_1273): two-component system, sensor histidine kinase [K14982; EC 2.7.13.3]
  ciaR (SGGB_1133): two-component system, response regulator [K14983]
  SGGB_0352: peptide/nickel transport system substrate-binding protein [K15580]
  SGGB_1406: peptide/nickel transport system substrate-binding protein [K15580]
  SGGB_1407: peptide/nickel transport system substrate-binding protein [K15580]
  SGGB_0353: peptide/nickel transport system permease protein [K15581]
  SGGB_0354: peptide/nickel transport system permease protein [K15582]
  SGGB_0355: peptide/nickel transport system ATP-binding protein [K15583]
  SGGB_0356: peptide/nickel transport system ATP-binding protein [K10823]
  SGGB_0037: putative transcriptional regulator [K20342]
  comX1 (SGGB_0308): competence-specific sigma factor [K12296]
  comX2 (SGGB_0357): competence-specific sigma factor [K12296]
  comA (SGGB_2008): ABC transporter subunit, ATP-binding protein [K20344]
  comB (SGGB_2009): ATP-binding cassette transporter subunit [K20345]
  lacD (SGGB_0224): tagatose 1,6-diphosphate aldolase [K01635; EC 4.1.2.40]
  yidC1 (SGGB_1801): preprotein translocase YidC subunit [K03217]
  yidC2 (SGGB_2060): preprotein translocase YidC subunit [K03217]
  secE (SGGB_0129): preprotein translocase SecE subunit [K03073]
  secG (SGGB_1639): preprotein translocase SecG subunit [K03075]
  secY (SGGB_0070): preprotein translocase SecY subunit [K03076]
  yajC (SGGB_0246): preprotein translocase YajC subunit [K03210]
  secA (SGGB_1874): preprotein translocase SecA subunit [K03070; EC 7.4.2.8]
  ftsY (SGGB_1542): signal recognition particle receptor [K03110]
  ffh (SGGB_1069): signal recognition particle, subunit SRP54/Ffh [K03106; EC 3.6.5.4]
  SGGB_2148: transcriptional regulator [K20391]
  srtK (SGGB_1093): two-component system, sensor histidine kinase, lantibiotic associated [K20487; EC 2.7.13.3]
  srtR (SGGB_1094): two-component system, response regulator, lantibiotic associated [K20488]
  srtF (SGGB_1097): antibiotic transport system ATP-binding protein [K20490]
  srtE (SGGB_1096): antibiotic transport system permease protein [K20491]
  srtG (SGGB_1095): lantibiotic associated membrane protein [K20492]
  SGGB_0716: XRE family transcriptional regulator
  rggA (SGGB_1043): transcriptional regulator [K20373]
  rggB (SGGB_1045): transcriptional regulator [K20373]
  mutR2 (SGGB_2203): MutR family transcriptional regulator
